Artificial reactions in Homo sapiens
Subsystem of ecModel_batch (SysBioChalmers/EnzymeConstrained_humanModels), a genome-scale metabolic model of Homo sapiens. It holds 7 reactions.

- NADP+ [cytosol] + NADPH [nucleus] → NADP+ [nucleus] + NADPH [cytosol]. HMR_9725, no gene assigned.
- 0.0721 glycyl-tRNA(gly) + 0.0801 L-alanyl-tRNA(ala) + 0.0512 L-arginyl-tRNA(arg) + 0.0375 L-asparaginyl-tRNA(asn) + 0.0556 L-aspartyl-tRNA(asp) + 0.0183 L-cysteinyl-tRNA(cys) + 0.0428 L-glutaminyl-tRNA(gln) + 0.0783 L-glutamyl-tRNA(glu) + 0.0228 L-histidyl-tRNA(his) + 0.0442 L-isoleucyl-tRNA(ile) + 0.0911 L-leucyl-tRNA(leu) + 0.0719 L-lysyl-tRNA(lys) + 0.0222 L-methionyl-tRNA(met) + 0.0368 L-phenylalanyl-tRNA(phe) + 0.051 L-prolyl-tRNA(pro) + 0.0661 L-seryl-tRNA(ser) + 0.0535 L-threonyl-tRNA(thr) + 0.0098 L-tryptophanyl-tRNA(trp) + 0.0281 L-tyrosyl-tRNA(tyr) + 0.0667 L-valyl-tRNA(val) → 0.0801 tRNA(ala) + 0.0512 tRNA(arg) + 0.0375 tRNA(asn) + 0.0556 tRNA(asp) + 0.0183 tRNA(cys) + 0.0428 tRNA(gln) + 0.0783 tRNA(glu) + 0.0721 tRNA(gly) + 0.0228 tRNA(his) + 0.0442 tRNA(ile) + 0.0911 tRNA(leu) + 0.0719 tRNA(lys) + 0.0222 tRNA(met) + 0.0368 tRNA(phe) + 0.051 tRNA(pro) + 0.0661 tRNA(ser) + 0.0535 tRNA(thr) + 0.0098 tRNA(trp) + 0.0281 tRNA(tyr) + 0.0667 tRNA(val) + protein pool biomass in the cytosol. Protein pool for biomass reaction, no gene assigned.
- 45 ATP [cytosol] + 0.0267 DNA [nucleus] + 45 H2O [cytosol] + 0.1124 RNA [cytosol] + 0.4062 glycogen [cytosol] + 0.0012 cofactor pool biomass [cytosol] + 5.3375 protein pool biomass [cytosol] + 0.2212 lipid pool biomass [cytosol] + 0.4835 metabolite pool biomass [cytosol] → 45 H+ [cytosol] + 45 Pi [cytosol] + biomass [cytosol]. Generic human cell biomass reaction, no gene assigned.
- 0.1155 cholesterol + 0.0115 cholesterol-ester pool + 0.0205 CL pool + 0.5029 PC-LD pool + 0.1905 PE-LD pool + 0.0692 PI pool + 0.019 PS-LD pool + 0.0613 SM pool + 0.0096 PG-CL pool → lipid pool biomass in the cytosol. Lipid pool for biomass reaction, no gene assigned.
- 0.0043 (S)-dihydroorotate + 0.0014 2,3-bisphospho-D-glycerate + 0.0022 3-phospho-D-glycerate + 0.0025 3-phosphoserine + 0.0002 acetyl-CoA + 0.0033 ADP + 0.0046 AKG + 0.0404 alanine + 0.0002 AMP + 0.0015 arginine + 0.0012 asparagine + 0.0865 aspartate + 0.0271 ATP + 0.0034 citrate + 0.0234 CoA + 0.0052 CTP + 0.0005 cysteine + 0.0001 dAMP + 0.0002 dCMP + 0.0094 DHAP + 0.0088 fructose-1,6-bisphosphate + 0.0006 fructose-6-phosphate + 0.0028 fumarate + 0.0008 GAP + 0.0002 GDP + 0.0039 glucose-6-phosphate + 0.3694 glutamate + 0.0998 glutamine + 0.0215 glycine + 0.0001 GMP + 0.0179 GSH + 0.0001 GSSG + 0.0039 GTP + 0.0024 histidine + 0.0002 isocitrate + 0.0102 isoleucine + 0.0102 leucine + 0.0029 lysine + 0.0081 malate + 0.0037 methionine + 0.0029 NAD+ + 0.0004 NADH + 0.0002 NADP+ + 0.0004 NADPH + 0.0049 phenylalanine + 0.0102 phenylpyruvate + 0.0071 proline + 0.034 pyruvate + 0.0002 ribose-5-phosphate + 0.0282 serine + 0.0388 threonine + 0.001 tryptophan + 0.0054 tyrosine + 0.0008 UDP + 0.0088 UDP-glucose + 0.0006 UDP-glucuronate + 0.052 UDP-N-acetylglucosamine + 0.0102 UTP + 0.0088 valine → metabolite pool biomass in the cytosol. Small metabolite pool for biomass reaction, no gene assigned.
- 0.0345 11-cis-retinol [cytosol] + 0.0172 18-hydroxy-all-trans-retinoate [cytosol] + 0.0172 18-hydroxy-all-trans-retinoate [endoplasmic reticulum] + 0.0172 24-oxo-1alpha,23,25-trihydroxyvitamin D3 [cytosol] + 0.0172 24-oxo-1alpha,23,25-trihydroxyvitamin D3 [mitochondria] + 0.0172 25-hydroxyvitamin D3-26,23-lactone [cytosol] + 0.0172 25-hydroxyvitamin D3-26,23-lactone [mitochondria] + 0.0345 3-carboxy-alpha-chromanol [cytosol] + 0.0172 4-hydroxyvitamin A1 [cytosol] + 0.0172 4-hydroxyvitamin A1 [endoplasmic reticulum] + 0.0172 4-OH-13-cis-retinal [cytosol] + 0.0172 4-OH-13-cis-retinal [endoplasmic reticulum] + 0.0172 4-OH-retinal [cytosol] + 0.0172 4-OH-retinal [endoplasmic reticulum] + 0.0345 4-oxo-13-cis-retinoate [endoplasmic reticulum] + 0.0172 4-oxo-9-cis-retinal [cytosol] + 0.0172 4-oxo-9-cis-retinal [endoplasmic reticulum] + 0.0172 4-oxo-9-cis-retinoyl-beta-glucuronide [cytosol] + 0.0172 4-oxo-9-cis-retinoyl-beta-glucuronide [endoplasmic reticulum] + 0.0172 4-oxo-all-trans-retinoate [cytosol] + 0.0172 4-oxo-all-trans-retinoate [endoplasmic reticulum] + 0.0345 4-oxoretinol [cytosol] + 0.0345 5,8-epoxy-13-cis-retinoate [cytosol] + 0.0345 9-cis-retinol [cytosol] + 0.0345 biotin [cytosol] + 0.0345 cobamide-coenzyme [mitochondria] + 0.0345 FADH2 [cytosol] + 0.0345 gamma-CEHC-glucuronide [cytosol] + 0.0345 heme [mitochondria] + 0.0345 L-carnitine [cytosol] + 0.0345 lipoic acid [cytosol] + 0.0345 N-retinylidene-N-retinylethanolamine [cytosol] + 0.0345 pyridoxal-phosphate [cytosol] + 0.0345 riboflavin [cytosol] + 0.0345 tetrahydrobiopterin [cytosol] + 0.0345 THF [cytosol] + 0.0345 thiamin-PP [cytosol] + 0.0345 ubiquinol [mitochondria] → cofactor pool biomass [cytosol]. Cofactors and vitamins pool for biomass reaction, no gene assigned.
- NADP+ [nucleus] + NADPH [cytosol] → NADP+ [cytosol] + NADPH [nucleus]. (reversible), no gene assigned.